# Bacterial secretion system - Pseudomonas brassicacearum DF41
KEGG pathway pbc03070
Organism: Pseudomonas brassicacearum DF41 (Prokaryotes > Bacteria > other Gammaproteobacteria > Pseudomonas)
The steps and any description are KEGG's general ones. This genome's genes are matched to them by orthology.
Class: Environmental Information Processing > Membrane transport

Genes:
CD58_02660: channel protein TolC [K12340]
CD58_15245: channel protein TolC [K12340]
CD58_22535: membrane protein [K12340]
CD58_15850: type III secretion protein [K04056]
CD58_15910: secretin [K03219]
CD58_15830: type III secretion protein HrpJ [K04058]
CD58_15930: type III secretion protein [K03222]
ssaR (CD58_15870): type III secretion system protein SsaR [K03226]
CD58_15875: type III secretory protein EscS [K03227]
CD58_15880: type III secretion system protein [K03228]
CD58_15885: type III secretion system protein [K03229]
CD58_15835: type III secretion protein HrpI [K03230]
fliI (CD58_15845): ATP synthase [K03224; EC 7.4.2.8]
CD58_15860: type III secretion system protein [K03225]
CD58_15865: type III secretion system protein [K03225]
CD58_15925: hypothetical protein [K03223]
CD58_02160: general secretion pathway protein GspD [K02453]
CD58_02155: hypothetical protein [K02452]
CD58_02170: general secretion pathway protein GspF [K02455]
CD58_02175: general secretion pathway protein GspG [K02456]
CD58_02180: general secretion pathway protein GspH [K02457]
CD58_02185: general secretion pathway protein GspI [K02458]
CD58_02190: N-terminal cleavage protein [K02459]
CD58_02195: type II secretory protein PulK [K02460]
CD58_02200: type II secretory protein PulL [K02461]
CD58_02205: type II secretory protein PulM [K02462]
CD58_02165: general secretion pathway protein GspE [K02454; EC 7.4.2.8]
CD58_28320: type II secretion system protein E [K02454; EC 7.4.2.8]
secD (CD58_05380): preprotein translocase subunit SecD [K03072]
CD58_05385: preprotein translocase subunit SecF [K03074]
CD58_26735: preprotein translocase subunit SecE [K03073]
CD58_04205: preprotein translocase subunit SecG [K03075]
secY (CD58_26570): preprotein translocase subunit SecY [K03076]
CD58_05375: preprotein translocase subunit YajC [K03210]
CD58_29815: membrane protein insertase [K03217]
secA (CD58_23615): preprotein translocase subunit SecA [K03070; EC 7.4.2.8]
CD58_28030: cell division protein FtsY [K03110]
CD58_01715: preprotein translocase subunit SecB [K03071]
CD58_05655: RNA-binding protein [K03106; EC 3.6.5.4]
tatA (CD58_01970): preprotein translocase subunit SecA [K03116]
tatB (CD58_01965): preprotein translocase [K03117]
CD58_01960: twin-arginine protein translocation system subunit TatC [K03118]
CD58_02460: type IV secretion protein Rhs [K11904]
CD58_03325: type VI secretion protein [K11904]
CD58_12500: type IV secretion protein Rhs [K11904]
CD58_14835: type VI secretion protein ImpA [K11904]
CD58_20320: type IV secretion protein Rhs [K11904]
CD58_29110: type VI secretion protein ImpA [K11904]
CD58_10495: hypothetical protein [K11903]
CD58_12530: hypothetical protein [K11903]
CD58_29075: Hcp1 family type VI secretion system effector [K11903]
CD58_29050: type VI secretion protein [K11906]
CD58_12565: type VI secretion system protein ImpL [K11891]
CD58_29035: type VI secretion protein IcmF [K11891]
CD58_12560: type VI secretion system protein ImpK [K11892]
CD58_29040: hypothetical protein [K11892]
CD58_12510: ATPase [K11907]
CD58_29105: ATPase AAA [K11907]
CD58_29020: serine/threonine protein kinase [K11912; EC 2.7.11.1]
CD58_29055: signal peptide protein [K11913]
CD58_29025: PppA [K11915; EC 3.1.3.16]
